Cardiolipin Biosynthesis CL(18:1(9Z)/18:2(9Z,11Z)/20:4(5Z,8Z,11Z,14Z)/16:1(9Z)) (SMP0652940)

Organism: Rattus norvegicus
Category: Metabolite Pathway / Metabolic
Propagated by homology from SMP0214761

Summary
Cardiolipin (CL) is an important component of the inner mitochondrial membrane where it constitutes about 20% of the total lipid composition. It is essential for the optimal function of numerous enzymes that are involved in mitochondrial energy metabolism (Wikipedia). Cardiolipin biosynthesis occurs mainly in the mitochondria, but there also exists an alternative synthesis route for CDP-diacylglycerol that takes place in the endoplasmic reticulum. This second route may supplement this pathway. All membrane-localized enzymes are coloured dark green in the image. First, dihydroxyacetone phosphate (or glycerone phosphate) from glycolysis is used by the cytosolic enzyme glycerol-3-phosphate dehydrogenase [NAD(+)] to synthesize sn-glycerol 3-phosphate. Second, the mitochondrial outer membrane enzyme glycerol-3-phosphate acyltransferase esterifies an acyl-group to the sn-1 position of sn-glycerol 3-phosphate to form 1-acyl-sn-glycerol 3-phosphate (lysophosphatidic acid or LPA). Third, the enzyme 1-acyl-sn-glycerol-3-phosphate acyltransferase converts LPA into phosphatidic acid (PA or 1,2-diacyl-sn-glycerol 3-phosphate) by esterifying an acyl-group to the sn-2 position of the glycerol backbone. PA is then transferred to the inner mitochondrial membrane to continue cardiolipin synthesis. Fourth, magnesium-dependent phosphatidate cytidylyltransferase catalyzes the conversion of PA into CDP-diacylglycerol. Fifth, CDP-diacylglycerol--glycerol-3-phosphate 3-phosphatidyltransferase synthesizes phosphatidylglycerophosphate (PGP). Sixth, phosphatidylglycerophosphatase and protein-tyrosine phosphatase dephosphorylates PGP to form phosphatidylglycerol (PG). Last, cardiolipin synthase catalyzes the synthesis of cardiolipin by transferring a phosphatidyl group from a second CDP-diacylglycerol to PG. It requires a divalent metal cation cofactor.

References
PMID 15057822, PMID 22673903, PMID 15489334, PMID 15632090